1206743.4 (emmamglass/ProbioticsAndWomensHealth): Streptomycin biosynthesis
Organism: Nocardia veterana NBRC 100344
8 reactions and 18 genes.
The model file names no subsystems; reactions are grouped by the subsystem or pathway that their identifiers have in BiGG, VMH, KEGG or MetaCyc, so a group may be only a fragment of its pathway.
Gene identifiers with a prefix, such as nno:NONO_c15880, appear to be sequence matches in KEGG and can belong to other species.

1. Hexokinase (rxn34232_c), EC 2.7.1.1, 2.7.1.2
   ATP + D-Glucose <-> ADP + H+ + D-glucose-6-phosphate  (cytosol)
   Genes: nno:NONO_c15880 or cmq:B840_08455 or fre:Franean1_1825 or pspu:NA29_22435 or nno:NONO_c70600 or nno:NONO_c23380

2. 1D-myo-inositol-3-phosphate lyase (isomerizing) (rxn38174_c), EC 5.5.1.4
   6-O-phosphonato-alpha-D-glucopyranose -> Inositol 3-phosphate  (cytosol)
   Genes: nno:NONO_c75180

3. Myo-Inositol-1(Or 4)-Monophosphatase (rxn28001_c), EC 3.1.3.25
   Inositol 3-phosphate + H2O -> Phosphate + L-Inositol  (cytosol)
   Genes: nno:NONO_c24420 or nno:NONO_c53100

4. Dttp:Alpha-D-Glucose-1-Phosphate Thymidylyltransferase (rxn33715_c), EC 2.7.7.24
   Glucose-1-phosphate + TTP <-> PPi + dTDPglucose  (cytosol)
   Genes: xyl:ET495_09035 or nno:NONO_c01680

5. Dtdp-Glucose 4,6-Dehydratase (rxn33182_c), EC 4.2.1.46
   dTDPglucose -> dTDP-4-oxo-6-deoxy-D-glucose + H2O  (cytosol)
   Genes: scw:TU94_26515 or nno:NONO_c01710 or mgo:AFA91_30090

6. dTDP-4-dehydro-6-deoxy-D-glucose 3,5-epimerase (rxn02000_c), EC 5.1.3.13
   dTDP-4-oxo-6-deoxy-D-glucose <-> dTDP-4-oxo-L-rhamnose  (cytosol)
   Genes: nno:NONO_c01670

7. Dtdp-4-Dehydrorhamnose Reductase (rxn32259_c), EC 1.1.1.133
   dTDP-4-oxo-L-rhamnose + NADPH + H+ <-> dTDP-rhamnose + NADP  (cytosol)
   Genes: nno:NONO_c63370

8. ATP:streptomycin 6-phosphotransferase (rxn01593_c), EC 2.7.1.72
   Streptomycin + ATP <-> Streptomycin 6-phosphate + ADP + H+  (cytosol)
   Genes: nod:FOH10_22105 or fre:Franean1_3590

Genes: scw:TU94_26515, nno:NONO_c01710, mgo:AFA91_30090, nno:NONO_c15880, cmq:B840_08455, fre:Franean1_1825, pspu:NA29_22435, nno:NONO_c70600, nno:NONO_c23380, nno:NONO_c24420, nno:NONO_c53100, nno:NONO_c75180, xyl:ET495_09035, nno:NONO_c01680, nno:NONO_c63370, nno:NONO_c01670, nod:FOH10_22105, fre:Franean1_3590